Path2Models BMID000000142454: Reactions with no subsystem (part 4 of 6)
Organism: Escherichia coli O44:H18 (strain 042 / EAEC)
937 reactions and 777 genes.

494. MNXR62026_i, EC 2.1.2.9
   (6S)-5,6,7,8-tetrahydrofolate + N-formylmethionyl-tRNA(fMet) ⇌ 10-formyltetrahydrofolate(2-) + L-methionyl-tRNA(fMet)  (intracellular)
   Genes: MetaCyc_GCV7_3607_MONOMER

495. Dihydrolipoamide:NAD+ oxidoreductase, EC 1.8.1.4
   H(+) + NADH(2-) + lipoamide ⇌ (R)-dihydrolipoamide + NAD(+)  (intracellular)
   Genes: MetaCyc_GCV7_114_MONOMER

496. MNXR55828_i, EC 2.3.1.12
   (R)-dihydrolipoamide + acetyl-CoA(4-) ⇌ CoA + S-acetyldihydrolipoamide  (intracellular)
   Genes: MetaCyc_GCV7_113_MONOMER

497. MNXR22918_i, EC 1.8.1.4
   H(+) + NADH(2-) + an [apo BCAA dehydrogenase E2 protein] N6-lipoyl-L-lysine ⇌ an [apo BCAA dehydrogenase E2 protein] N6-dihydrolipoyl-L-lysine + NAD(+)  (intracellular)
   Genes: MetaCyc_GCV7_114_MONOMER

498. MNXR37192_i, EC 2.3.1.168
   2-methylbutanoyl-CoA + an [apo BCAA dehydrogenase E2 protein] N6-dihydrolipoyl-L-lysine ⇌ [lipoamide acyltransferase] N6-S-[2-methylbutanoyl]dihydrolipoyl-L-lysine + CoA  (intracellular)

499. MNXR20554_i, EC 1.2.4.4
   (S)-3-methyl-2-oxovalerate + an [apo BCAA dehydrogenase E2 protein] N6-lipoyl-L-lysine ⇌ [lipoamide acyltransferase] N6-S-[2-methylbutanoyl]dihydrolipoyl-L-lysine + CO(2)  (intracellular)

500. MNXR63219_i
   H(+) + a 2(R)-hydroperoxy fatty acid ⇌ CO(2) + H2O + fatty aldehyde  (intracellular)

501. MNXR64148_i, EC 1.2.1.-
   H2O + fatty aldehyde + NAD(+) ⇌ 2 H(+) + NADH(2-) + a straight chain 2,3,4-saturated fatty acid  (intracellular)

502. MNXR64149_i, EC 6.2.1.-
   diphosphate(3-) + AMP + a straight chain 2,3,4-saturated fatty acyl CoA ⇌ CoA + ATP + a straight chain 2,3,4-saturated fatty acid  (intracellular)
   Genes: MetaCyc_GCV7_2822_MONOMER

503. MNXR22348_i
   NADH(2-) + H2O ⇌ (6S)-6beta-hydroxy-1,4,5,6-tetrahydronicotinamide adenine dinucleotide  (intracellular)

504. MNXR22349_i
   NADH(2-) + H2O ⇌ (6R)-6beta-hydroxy-1,4,5,6-tetrahydronicotinamide adenine dinucleotide  (intracellular)

505. MNXR61473_i, EC 1.8.1.4
   H(+) + NADH(2-) + a [lipoyl-carrier protein] N6-lipoyl-L-lysine ⇌ a [lipoyl-carrier protein] N6-dihydrolipoyl-L-lysine + NAD(+)  (intracellular)
   Genes: MetaCyc_GCV7_114_MONOMER

506. MNXR24110_i, EC 1.8.1.4
   H(+) + NADH(2-) + a [pyruvate dehydrogenase E2 protein] N6-lipoyl-L-lysine ⇌ a [pyruvate dehydrogenase E2 protein] N6-dihydrolipoyl-L-lysine + NAD(+)  (intracellular)

507. MNXR24111_i, EC 2.3.1.12
   CoA + a [pyruvate dehydrogenase E2 protein] N6-S-acetyldihydrolipoyl-L-lysine ⇌ a [pyruvate dehydrogenase E2 protein] N6-dihydrolipoyl-L-lysine + acetyl-CoA(4-)  (intracellular)
   Genes: MetaCyc_GCV7_113_MONOMER

508. MNXR63875_i, EC 6.4.1.2
   a biotinylated [BCCP dimer] + malonyl-CoA ⇌ a carboxylated-biotinylated [BCCP dimer] + acetyl-CoA(4-)  (intracellular)
   Genes: MetaCyc_GCV7_181_MONOMER or MetaCyc_GCV7_2581_MONOMER or MetaCyc_GCV7_3576_MONOMER

509. Acyl-CoA:beta-D-galactoside 6-acetyltransferase, EC 2.3.1.18
   CoA + 6-O-acetyl-beta-D-galactoside ⇌ acetyl-CoA(4-) + a beta-D-galactoside  (intracellular)
   Genes: MetaCyc_GCV7_386_MONOMER

510. MNXR61701_i, EC 3.2.1.23
   H2O + a beta-D-galactoside ⇌ beta-D-galactose + a non galactosylated galactose acceptor  (intracellular)
   Genes: MetaCyc_GCV7_388_MONOMER or MetaCyc_GCV7_3408_MONOMER

511. MNXR22116_i, EC 3.2.1.23
   H2O + XXLG xyloglucan oligosaccharide ⇌ beta-D-galactose + XXXG xyloglucan oligosaccharide  (intracellular)
   Genes: MetaCyc_GCV7_388_MONOMER or MetaCyc_GCV7_3408_MONOMER

512. MNXR61892_i, EC 3.2.1.108, 3.2.1.23
   H2O + alpha-lactose ⇌ beta-D-glucose + beta-D-galactose  (intracellular)
   Genes: MetaCyc_GCV7_388_MONOMER or MetaCyc_GCV7_3408_MONOMER

513. 3-Ketolactose galactohydrolase, EC 3.2.1.23
   H2O + 3'-ketolactose ⇌ beta-D-glucose + 3-keto-beta-D-galactose  (intracellular)
   Genes: MetaCyc_GCV7_388_MONOMER or MetaCyc_GCV7_3408_MONOMER

514. MNXR61839_i, EC 3.2.1.86
   H2O + 6-phosphonato-beta-D-glucosyl-(1->4)-D-glucose(2-) ⇌ beta-D-glucose + beta-D-glucose 6-phosphate(2-)  (intracellular)
   Genes: MetaCyc_GCV7_1912_MONOMER or MetaCyc_GCV7_2949_MONOMER or MetaCyc_GCV7_3150_MONOMER

515. MNXR19762_i, EC 3.2.1.33
   beta-D-glucose + a debranched limit dextrin ⇌ a limit dextrin with short branches + H2O  (intracellular)

516. MNXR63669_i, EC 2.4.1.25
   limit dextrin ⇌ a limit dextrin with short branches  (intracellular)
   Genes: MetaCyc_GCV7_3721_MONOMER

517. MNXR24841_i, EC 3.2.1.93
   H2O + alpha,alpha-trehalose 6-phosphate(2-) ⇌ beta-D-glucose + beta-D-glucose 6-phosphate(2-)  (intracellular)
   Genes: MetaCyc_GCV7_4774_MONOMER

518. MNXR63976_i, EC 3.2.1.86
   H2O + methyl β-D-glucoside 6-phosphate ⇌ methanol + beta-D-glucose 6-phosphate(2-)  (intracellular)
   Genes: MetaCyc_GCV7_1912_MONOMER or MetaCyc_GCV7_2949_MONOMER or MetaCyc_GCV7_3150_MONOMER

519. methanol:hydrogen-peroxide oxidoreductase, EC 1.11.1.21, 1.11.1.6, 1.11.1.7
   2 H2O + formaldehyde ⇌ methanol + hydrogen peroxide  (intracellular)
   Genes: EC042_1897 or EC042_4318

520. MNXR62209_i, EC 3.1.1.1
   H2O + methyl (-)-jasmonate ⇌ H(+) + methanol + jasmonate  (intracellular)
   Genes: MetaCyc_GCV7_3717_MONOMER

521. MNXR24752_i, EC 3.1.1.1
   H(+) + methanol + salicylate ⇌ methyl salicylate + H2O  (intracellular)
   Genes: MetaCyc_GCV7_3717_MONOMER

522. MNXR21002_i, EC 3.1.1.1
   H(+) + methanol + indole-3-acetate ⇌ methyl indole-3-acetate + H2O  (intracellular)
   Genes: MetaCyc_GCV7_3717_MONOMER

523. MNXR22118_i, EC 3.2.1.23
   2 H2O + XLLG xyloglucan oligosaccharide ⇌ 2 beta-D-galactose + XXXG xyloglucan oligosaccharide  (intracellular)
   Genes: MetaCyc_GCV7_388_MONOMER or MetaCyc_GCV7_3408_MONOMER

524. MNXR22117_i, EC 3.2.1.23
   H2O + XLXG xyloglucan oligosaccharide ⇌ beta-D-galactose + XXXG xyloglucan oligosaccharide  (intracellular)
   Genes: MetaCyc_GCV7_388_MONOMER or MetaCyc_GCV7_3408_MONOMER

525. MNXR19372_i, EC 2.3.1.128
   CoA + a ribosomal protein-N-acetyl-L-alanine ⇌ acetyl-CoA(4-) + a ribosomal protein-L-alanine  (intracellular)
   Genes: MetaCyc_GCV7_4922_MONOMER

526. MNXR22346_i, EC 3.1.2.-
   H2O + 3-[(3aS,4S,5R,7aS)-5-hydroxy-7a-methyl-1-oxo-octahydro-1H-inden-4-yl]-3-oxopropanoyl-CoA ⇌ H(+) + 3-[(3aS,4S,5R,7aS)-5-hydroxy-7a-methyl-1-oxo-octahydro-1H-indene-4-carboxylate + acetyl-CoA(4-)  (intracellular)

527. MNXR62625_i, EC 2.3.1.9
   CoA + β-ketovaleryl-CoA ⇌ acetyl-CoA(4-) + propanoyl-CoA  (intracellular)
   Genes: MetaCyc_GCV7_2492_MONOMER

528. MNXR62082_i, EC 2.3.1.-
   phosphate + propanoyl-CoA ⇌ CoA + propanoyl phosphate  (intracellular)

529. MNXR63861_i, EC 2.8.3.-
   propionate + succinyl-CoA ⇌ succinate(2-) + propanoyl-CoA  (intracellular)

530. MNXR62077_i, EC 6.2.1.17
   diphosphate(3-) + AMP + propanoyl-CoA ⇌ CoA + ATP + propionate  (intracellular)
   Genes: MetaCyc_GCV7_378_MONOMER

531. MNXR61996_i, EC 2.3.1.-
   formate + propanoyl-CoA ⇌ CoA + 2-oxobutanoate  (intracellular)
   Genes: MetaCyc_GCV7_1003_MONOMER or MetaCyc_GCV7_3445_MONOMER

532. MNXR61478_i, EC 2.3.3.5
   H2O + oxaloacetate + propanoyl-CoA ⇌ H(+) + CoA + (2S,3S)-2-methylcitrate(3-)  (intracellular)
   Genes: MetaCyc_GCV7_376_MONOMER

533. MNXR33677_i, EC 4.2.1.79
   (Z)-but-2-ene-1,2,3-tricarboxylate + H2O ⇌ (2S,3S)-2-methylcitrate(3-)  (intracellular)
   Genes: MetaCyc_GCV7_377_MONOMER

534. MNXR62031_i, EC 4.1.1.41
   H(+) + (S)-methylmalonyl-CoA ⇌ CO(2) + propanoyl-CoA  (intracellular)
   Genes: MetaCyc_GCV7_3165_MONOMER

535. MNXR63862_i, EC 4.1.1.41
   H(+) + (R)-methylmalonyl-CoA ⇌ CO(2) + propanoyl-CoA  (intracellular)
   Genes: MetaCyc_GCV7_3165_MONOMER

536. MNXR62675_i, EC 1.2.1.-
   H(+) + NADH(2-) + propanoyl-CoA ⇌ CoA + NAD(+) + propanal  (intracellular)

537. MNXR22917_i, EC 1.8.1.4
   H(+) + NADH(2-) + a [2-oxoglutarate dehydrogenase E2 protein] N6-lipoyl-L-lysine ⇌ a [2-oxoglutarate dehydrogenase E2 protein] N6-dihydrolipoyl-L-lysine + NAD(+)  (intracellular)

538. MNXR26379_i, EC 1.17.1.4
   2 H(+) + NADH(2-) + urate ⇌ 9H-xanthine + H2O + NAD(+)  (intracellular)
   Genes: MetaCyc_GCV7_321_MONOMER or MetaCyc_GCV7_322_MONOMER or MetaCyc_GCV7_3117_MONOMER or MetaCyc_GCV7_3118_MONOMER

539. 4-(phosphonooxy)threonine:NAD oxidoreductase, EC 1.1.1.262
   NADH(2-) + 3-ammonio-2-oxopropyl phosphate(1-) + CO(2) ⇌ 4-(phosphonooxy)-L-threonine + NAD(+)  (intracellular)
   Genes: MetaCyc_GCV7_56_MONOMER

540. (S)-Propane-1,2-diol:NAD+ oxidoreductase, EC 1.1.1.77
   H(+) + NADH(2-) + (S)-lactaldehyde ⇌ (S)-propane-1,2-diol + NAD(+)  (intracellular)
   Genes: MetaCyc_GCV7_3034_MONOMER

541. RXN0-7024
   (-)-ureidoglycolate + NAD(+) ⇌ oxalurate + NADH(2-) + H(+)  (intracellular)

542. (R)-Propane-1,2-diol:NAD+ oxidoreductase, EC 1.1.1.21, 1.1.1.77
   H(+) + NADH(2-) + (R)-lactaldehyde ⇌ NAD(+) + (R)-propane-1,2-diol  (intracellular)
   Genes: MetaCyc_GCV7_3034_MONOMER

543. MNXR20352_i, EC 1.18.1.3
   H(+) + 2 a reduced [2Fe-2S] ferredoxin + NAD(+) ⇌ NADH(2-) + 2 an oxidized [2Fe-2S] ferredoxin  (intracellular)
   Genes: MetaCyc_GCV7_2778_MONOMER

544. MNXR22092_i, EC 1.18.1.3
   H(+) + a reduced 2[4Fe-4s] ferredoxin + NAD(+) ⇌ NADH(2-) + an oxidized 2[4Fe-4s] ferredoxin  (intracellular)
   Genes: MetaCyc_GCV7_2778_MONOMER

545. MNXR21503_i
   H(+) + NADH(2-) + 3-dehydrocholate ⇌ isocholate + NAD(+)  (intracellular)

546. MNXR23982_i
   H2O + dimethyl sulfide + NAD(+) ⇌ H(+) + NADH(2-) + dimethyl sulfoxide  (intracellular)
   Genes: MetaCyc_GCV7_1749_MONOMER or MetaCyc_GCV7_1752_MONOMER

547. RXN66-479
   phytenal: C20H38O + NAD(+) + H2O ⇌ phytenate: C20H37O2 + NADH(2-) + 2 H(+)  (intracellular)

548. (S)-3-methyl-2-oxopentanoate:NAD+ 2-oxidoreductase (CoA-methylbutanoylating), EC 1.2.1.-, 1.2.1.25
   CoA + (S)-3-methyl-2-oxovalerate + NAD(+) ⇌ NADH(2-) + CO(2) + 2-methylbutanoyl-CoA  (intracellular)

549. MNXR24112_i, EC 1.2.4.1
   H(+) + pyruvate + a [pyruvate dehydrogenase E2 protein] N6-lipoyl-L-lysine ⇌ CO(2) + a [pyruvate dehydrogenase E2 protein] N6-S-acetyldihydrolipoyl-L-lysine  (intracellular)
   Genes: MetaCyc_GCV7_112_MONOMER

550. MNXR62612_i
   Thiamine diphosphate + a [pyruvate dehydrogenase E2 protein] N6-S-acetyldihydrolipoyl-L-lysine ⇌ a [pyruvate dehydrogenase E2 protein] N6-lipoyl-L-lysine + 2-Hydroxyethyl-ThPP  (intracellular)
   Genes: MetaCyc_GCV7_112_MONOMER

551. 2-Acetolactate pyruvate-lyase (carboxylating), EC 2.2.1.6
   pyruvate + 2-Hydroxyethyl-ThPP ⇌ H(+) + 2-acetyllactate + Thiamine diphosphate  (intracellular)
   Genes: EC042_0079 or EC042_0080 or EC042_4025 or EC042_4026 or EC042_4146 or EC042_4147

552. MNXR57101_i, EC 2.7.6.2
   H(+) + AMP + Thiamine diphosphate ⇌ ATP + thiamine(1+)  (intracellular)

553. MNXR5103_i, EC 2.7.1.89
   H(+) + thiamine(1+) monophosphate(2-) + ADP ⇌ ATP + thiamine(1+)  (intracellular)
   Genes: MetaCyc_GCV7_1182_MONOMER

554. MNXR5047_i, EC 3.1.3.2
   H2O + thiamine(1+) monophosphate(2-) ⇌ thiamine(1+) + phosphate  (intracellular)
   Genes: MetaCyc_GCV7_4494_MONOMER

555. MNXR20389_i, EC 1.4.4.2
   glycine + a [glycine-cleavage complex H protein] N6-lipoyl-L-lysine ⇌ a [glycine-cleavage complex H protein] N6-aminomethyldihydrolipoyl-L-lysine + CO(2)  (intracellular)
   Genes: MetaCyc_GCV7_3151_MONOMER

556. MNXR61836_i, EC 2.3.1.37
   H(+) + glycine + succinyl-CoA ⇌ CoA + CO(2) + 5-aminolevulinate  (intracellular)

557. MNXR22082_i, EC 1.14.11.33
   H(+) + CO(2) + a nucleobase within DNA + succinate(2-) + formaldehyde ⇌ a methylated nucleobase within DNA + 2-oxoglutarate + dioxygen  (intracellular)
   Genes: MetaCyc_GCV7_2480_MONOMER

558. putrescine aminotransferase, EC 2.6.1.82
   putrescine + 2-oxoglutarate ⇌ 1-pyrroline + H2O + L-glutamate  (intracellular)
   Genes: MetaCyc_GCV7_3405_MONOMER

559. R07408, EC 1.4.3.10, 1.5.99.6, 2.6.1.82
   1-pyrroline + H2O ⇌ 4-ammoniobutanal  (intracellular)

560. MNXR62712_i, EC 2.6.1.-
   H(+) + 2-oxoglutarate + an aminated amine donor ⇌ L-glutamate + a deaminated amine donor  (intracellular)

561. MNXR63637_i, EC 2.6.1.-
   H(+) + an aminated amine donor + vanillin ⇌ vanillylamine + a deaminated amine donor  (intracellular)
   Genes: MetaCyc_GCV7_637_MONOMER or MetaCyc_GCV7_2555_MONOMER or MetaCyc_GCV7_2624_MONOMER or MetaCyc_GCV7_3307_MONOMER

562. MNXR37108_i, EC 6.3.2.17
   a tetrahydrofolate-glutamate + ATP + L-glutamate ⇌ a tetrahydrofolate-glutamate + ADP + phosphate  (intracellular)
   Genes: MetaCyc_GCV7_2580_MONOMER

563. MNXR37935_i, EC 6.3.2.17
   a 5,10-methylene-tetrahydrofolate + ATP + L-glutamate ⇌ a 5,10-methylene-tetrahydrofolate + ADP + phosphate  (intracellular)

564. MNXR37110_i, EC 6.3.2.17
   ATP + an N10-formyl-tetrahydrofolate + L-glutamate ⇌ ADP + an N10-formyl-tetrahydrofolate + phosphate  (intracellular)

565. MNXR38010_i, EC 6.3.2.-
   ATP + alpha-N-peptidyl-L-glutamate + L-glutamate ⇌ a [protein] α-L-glu-α-L-glu + ADP + phosphate  (intracellular)
   Genes: MetaCyc_GCV7_953_MONOMER

566. MNXR61606_i, EC 2.6.1.57
   2-oxoglutarate + aromatic amino acid ⇌ L-glutamate + an aromatic oxo-acid  (intracellular)
   Genes: MetaCyc_GCV7_4492_MONOMER

567. MNXR24375_i, EC 1.14.11.33
   H(+) + CO(2) + adenine + succinate(2-) + formaldehyde ⇌ N1-methyladenine + 2-oxoglutarate + dioxygen  (intracellular)
   Genes: MetaCyc_GCV7_2480_MONOMER

568. MNXR24376_i, EC 1.14.11.33
   H(+) + CO(2) + succinate(2-) + formaldehyde + cytosine ⇌ N3-methylcytosine + 2-oxoglutarate + dioxygen  (intracellular)
   Genes: MetaCyc_GCV7_2480_MONOMER

569. 2-Oxoglutarate carboxy-lyase, EC 4.1.1.71
   H(+) + 2-oxoglutarate ⇌ CO(2) + 4-oxobutanoate  (intracellular)
   Genes: MetaCyc_GCV7_2532_MONOMER

570. MNXR63796_i, EC 2.3.1.41
   H(+) + a dodecanoyl-[acp] + malonyl-CoA ⇌ CoA + CO(2) + a 3-oxo-myristoyl-[acp]  (intracellular)
   Genes: MetaCyc_GCV7_3794_MONOMER or MetaCyc_GCV7_3797_MONOMER or MetaCyc_GCV7_1167_MONOMER or MetaCyc_GCV7_1171_MONOMER or MetaCyc_GCV7_2588_MONOMER

571. MNXR64033_i, EC 2.3.1.41
   a cis-delta7-C26:1-[acp] + a malonyl-[acp] ⇌ a cis-delta9-3-oxo-C28:1-[acp] + CO(2) + holo-[acyl-carrier protein]  (intracellular)
   Genes: MetaCyc_GCV7_1167_MONOMER or MetaCyc_GCV7_1171_MONOMER or MetaCyc_GCV7_2588_MONOMER

572. MNXR61508_i, EC 2.3.1.41
   CO(2) + a 3-oxoacyl-[acp] + holo-[acyl-carrier protein] ⇌ a malonyl-[acp] + acyl-[acyl-carrier protein]  (intracellular)
   Genes: MetaCyc_GCV7_3794_MONOMER or MetaCyc_GCV7_3797_MONOMER or MetaCyc_GCV7_1167_MONOMER or MetaCyc_GCV7_1171_MONOMER or MetaCyc_GCV7_2588_MONOMER

573. MNXR47463_i, EC 2.3.1.41
   CO(2) + an acetoacetyl-[acp] + holo-[acyl-carrier protein] ⇌ acetyl-[acyl-carrier protein] + a malonyl-[acp]  (intracellular)
   Genes: MetaCyc_GCV7_3794_MONOMER or MetaCyc_GCV7_3797_MONOMER

574. MNXR64084_i, EC 2.3.1.41
   a cis-delta15-C34:1-[acp] + a malonyl-[acp] ⇌ a cis-delta17-3-oxo-C36:1-[acp] + CO(2) + holo-[acyl-carrier protein]  (intracellular)
   Genes: MetaCyc_GCV7_3794_MONOMER or MetaCyc_GCV7_3797_MONOMER

575. MNXR64009_i, EC 2.3.1.41
   a cis-delta17-C36:1-[acp] + a malonyl-[acp] ⇌ a cis-delta19-3-oxo-C38:1-[acp] + CO(2) + holo-[acyl-carrier protein]  (intracellular)
   Genes: MetaCyc_GCV7_3794_MONOMER or MetaCyc_GCV7_3797_MONOMER

576. MNXR64020_i, EC 2.3.1.41
   a cis-delta11-3-oxo-C30:1-[acp] + CO(2) + holo-[acyl-carrier protein] ⇌ a cis-delta9-C28:1-[acp] + a malonyl-[acp]  (intracellular)
   Genes: MetaCyc_GCV7_3794_MONOMER or MetaCyc_GCV7_3797_MONOMER

577. MNXR64045_i, EC 2.3.1.41
   a cis-delta5-C24:1-[acp] + a malonyl-[acp] ⇌ a cis-delta7-3-oxo-C26:1-[acp] + CO(2) + holo-[acyl-carrier protein]  (intracellular)
   Genes: MetaCyc_GCV7_3794_MONOMER or MetaCyc_GCV7_3797_MONOMER

578. MNXR62394_i, EC 1.2.5.1
   H2O + pyruvate + L-glutamine residue ⇌ CO(2) + an ubiquinol + acetate  (intracellular)
   Genes: MetaCyc_GCV7_973_MONOMER

579. MNXR63906_i, EC 1.10.3.-
   4 H(+) + 2 H2O + 2 L-glutamine residue ⇌ 4 H(+) + 2 an ubiquinol + dioxygen  (intracellular)
   Genes: MetaCyc_GCV7_761_MONOMER

580. MNXR64189_i, EC 1.3.5.1
   succinate(2-) + L-glutamine residue ⇌ an ubiquinol + fumarate(2-)  (intracellular)
   Genes: MetaCyc_GCV7_740_MONOMER or MetaCyc_GCV7_742_MONOMER or MetaCyc_GCV7_743_MONOMER

581. MNXR22505_i, EC 4.3.2.1
   L-canavanine + fumarate(2-) ⇌ canavaninosuccinate  (intracellular)
   Genes: MetaCyc_GCV7_4394_MONOMER

582. MNXR20784_i, EC 6.3.4.5
   H(+) + canavaninosuccinate + diphosphate(3-) + AMP ⇌ O-ureidohomoserine + ATP + L-aspartate(1-)  (intracellular)
   Genes: MetaCyc_GCV7_3500_MONOMER

583. MNXR23556_i, EC 2.1.3.-
   carbamoyl phosphate(2-) + L-canaline ⇌ O-ureidohomoserine + phosphate  (intracellular)
   Genes: MetaCyc_GCV7_3121_MONOMER

584. MNXR36924_i, EC 3.4.13.21
   an L-amino acid + L-aspartate(1-) ⇌ a dipetide with aspartate at N-terminal + H2O  (intracellular)
   Genes: MetaCyc_GCV7_4453_MONOMER

585. MNXR20684_i
   H(+) + 2 H2O + hydrogen peroxide + quinolinate(2-) + phosphate ⇌ dioxygen + L-aspartate(1-) + glycerone phosphate  (intracellular)
   Genes: MetaCyc_GCV7_779_MONOMER

586. Phosphoenolpyruvate:glycerone phosphotransferase, EC 2.7.1.121
   pyruvate + glycerone phosphate ⇌ glycerone + phosphoenolpyruvate  (intracellular)

587. MNXR37937_i, EC 4.1.2.-
   glycerone + D-glyceraldehyde 3-phosphate ⇌ beta-D-fructofuranose 6-phosphate(2-)  (intracellular)
   Genes: MetaCyc_GCV7_924_MONOMER or MetaCyc_GCV7_4381_MONOMER

588. MNXR61613_i, EC 2.7.3.9
   pyruvate + 3'-phospho-L-histidine ⇌ a [protein]-L-histidine + phosphoenolpyruvate  (intracellular)
   Genes: MetaCyc_GCV7_3065_MONOMER or MetaCyc_GCV7_2657_MONOMER or MetaCyc_GCV7_4382_MONOMER

589. MNXR62005_i, EC 2.7.1.69
   3'-phospho-L-histidine + alpha-lactose ⇌ lactose 6-phosphate + a [protein]-L-histidine  (intracellular)
   Genes: MetaCyc_GCV7_1177_MONOMER or MetaCyc_GCV7_1801_MONOMER or MetaCyc_GCV7_1916_MONOMER or MetaCyc_GCV7_1995_MONOMER or MetaCyc_GCV7_2426_MONOMER or MetaCyc_GCV7_2631_MONOMER or MetaCyc_GCV7_2632_MONOMER or MetaCyc_GCV7_2670_MONOMER or MetaCyc_GCV7_2936_MONOMER or MetaCyc_GCV7_2948_MONOMER or MetaCyc_GCV7_3178_MONOMER or MetaCyc_GCV7_3461_MONOMER or MetaCyc_GCV7_3468_MONOMER or MetaCyc_GCV7_3470_MONOMER or MetaCyc_GCV7_4384_MONOMER or MetaCyc_GCV7_4457_MONOMER or MetaCyc_GCV7_4458_MONOMER or MetaCyc_GCV7_4737_MONOMER or MetaCyc_GCV7_4775_MONOMER

590. MNXR61950_i, EC 2.7.1.69
   H2O + a [protein]-L-histidine + D-fructofuranose 1-phosphate(2-) ⇌ keto-D-fructose + 3'-phospho-L-histidine  (intracellular)
   Genes: MetaCyc_GCV7_1177_MONOMER or MetaCyc_GCV7_1801_MONOMER or MetaCyc_GCV7_1916_MONOMER or MetaCyc_GCV7_1995_MONOMER or MetaCyc_GCV7_2426_MONOMER or MetaCyc_GCV7_2631_MONOMER or MetaCyc_GCV7_2632_MONOMER or MetaCyc_GCV7_2670_MONOMER or MetaCyc_GCV7_2936_MONOMER or MetaCyc_GCV7_2948_MONOMER or MetaCyc_GCV7_3178_MONOMER or MetaCyc_GCV7_3461_MONOMER or MetaCyc_GCV7_3468_MONOMER or MetaCyc_GCV7_3470_MONOMER or MetaCyc_GCV7_4384_MONOMER or MetaCyc_GCV7_4457_MONOMER or MetaCyc_GCV7_4458_MONOMER or MetaCyc_GCV7_4737_MONOMER or MetaCyc_GCV7_4775_MONOMER

591. MNXR61962_i, EC 5.3.1.5
   D-glucopyranose ⇌ keto-D-fructose  (intracellular)
   Genes: MetaCyc_GCV7_3914_MONOMER

592. MNXR61610_i, EC 2.7.1.69
   sucrose + 3'-phospho-L-histidine ⇌ a [protein]-L-histidine + sugar phosphate  (intracellular)
   Genes: MetaCyc_GCV7_1177_MONOMER or MetaCyc_GCV7_1801_MONOMER or MetaCyc_GCV7_1916_MONOMER or MetaCyc_GCV7_1995_MONOMER or MetaCyc_GCV7_2426_MONOMER or MetaCyc_GCV7_2631_MONOMER or MetaCyc_GCV7_2632_MONOMER or MetaCyc_GCV7_2670_MONOMER or MetaCyc_GCV7_2936_MONOMER or MetaCyc_GCV7_2948_MONOMER or MetaCyc_GCV7_3178_MONOMER or MetaCyc_GCV7_3461_MONOMER or MetaCyc_GCV7_3468_MONOMER or MetaCyc_GCV7_3470_MONOMER or MetaCyc_GCV7_4384_MONOMER or MetaCyc_GCV7_4457_MONOMER or MetaCyc_GCV7_4458_MONOMER or MetaCyc_GCV7_4737_MONOMER or MetaCyc_GCV7_4775_MONOMER

593. MNXR19579_i, EC 2.7.13.3
   H(+) + a protein N-phospho-L-histidine + ADP ⇌ ATP + a [protein]-L-histidine  (intracellular)
   Genes: MetaCyc_GCV7_602_MONOMER or MetaCyc_GCV7_654_MONOMER or MetaCyc_GCV7_2067_MONOMER or MetaCyc_GCV7_2487_MONOMER or MetaCyc_GCV7_3020_MONOMER or MetaCyc_GCV7_3350_MONOMER or MetaCyc_GCV7_3538_MONOMER or MetaCyc_GCV7_4304_MONOMER or MetaCyc_GCV7_4345_MONOMER or MetaCyc_GCV7_4436_MONOMER or MetaCyc_GCV7_4544_MONOMER

594. MNXR21689_i
   fluoroacetaldehyde + glycerone phosphate ⇌ 5-fluoro-5-deoxy-d-ribulose-1-phosphate  (intracellular)

595. MNXR21688_i, EC 5.3.1.-
   5-fluoro-5-deoxy-D-ribose-1-phosphate ⇌ 5-fluoro-5-deoxy-d-ribulose-1-phosphate  (intracellular)

596. MNXR55516_i, EC 1.1.5.3, 1.1.99.5
   Ubiquinone-8 + sn-glycerol 3-phosphate(2-) ⇌ ubiquinol-8 + glycerone phosphate  (intracellular)
   Genes: MetaCyc_GCV7_2511_MONOMER or MetaCyc_GCV7_2509_MONOMER or MetaCyc_GCV7_2510_MONOMER or MetaCyc_GCV7_3730_MONOMER

597. MNXR49865_i, EC 1.1.5.3
   glycerone phosphate + an electron-transfer-related quinol ⇌ an electron-transfer-related quinone + sn-glycerol 3-phosphate(2-)  (intracellular)
   Genes: MetaCyc_GCV7_2511_MONOMER or MetaCyc_GCV7_2509_MONOMER or MetaCyc_GCV7_2510_MONOMER or MetaCyc_GCV7_3730_MONOMER

598. MNXR49244_i, EC 1.1.5.-
   pyruvate + an electron-transfer-related quinol ⇌ an electron-transfer-related quinone + (R)-lactate  (intracellular)

599. RXN-13805
   hexadecanedioyl-CoA: C37H60N7O19P3S + sn-glycerol 3-phosphate(2-) ⇌ CoA + 1-C16:0-DCA-2-LPA: C19H35O9P  (intracellular)
   Genes: MetaCyc_GCV7_4480_MONOMER

600. RXN-14073
   glycerophosphoglycerol + H2O ⇌ alditol + sn-glycerol 3-phosphate(2-) + H(+)  (intracellular)

601. MNXR63856_i
   sn-glycerol 1-phosphate(2-) + a diacylglycerol prolipoprotein ⇌ a prolipoprotein + sn-glycerol 3-phosphate(2-)  (intracellular)
   Genes: MetaCyc_GCV7_3064_MONOMER

602. MNXR61799_i, EC 3.4.23.36
   a prolipoprotein + H2O ⇌ a cleaved lipoprotein signal peptide + lipoprotein  (intracellular)
   Genes: MetaCyc_GCV7_3641_MONOMER or MetaCyc_GCV7_29_MONOMER

603. MNXR62064_i, EC 2.7.8.20
   an MDO-6-(glycerophospho)-D-glucose + 1,2-diacyl-sn-glycerol ⇌ an MDO-O-glucose + sn-glycerol 3-phosphate(2-)  (intracellular)
   Genes: MetaCyc_GCV7_4907_MONOMER

604. MNXR22215_i
   2 Fe(2+) + 2 dioxygen ⇌ 2 Fe(3+) + 2 superoxide  (intracellular)

605. MNXR62621_i
   H(+) + Fe(2+) + hydrogen peroxide ⇌ Fe(3+) + H2O + hydroxyl  (intracellular)

606. MNXR62371_i
   H(+) + 8-oxo-GTP ⇌ GTP + hydroxyl  (intracellular)

607. MNXR62372_i
   H(+) + 8-oxo-dGTP ⇌ dGTP(3-) + hydroxyl  (intracellular)

608. MNXR22261_i, EC 1.4.3.19
   H(+) + 2-iminoacetate + hydrogen peroxide ⇌ glycine + dioxygen  (intracellular)

609. MNXR63160_i, EC 3.4.11.2
   H2O + 4-hydroxy-2-nonenal-[Cys-Gly] conjugate ⇌ glycine + 4-hydroxy-2-nonenal-[L-Cys] conjugate  (intracellular)
   Genes: MetaCyc_GCV7_1032_MONOMER

610. MNXR36124_i, EC 3.4.11.2
   S-alkyl-L-cysteine + glycine ⇌ a [Cys-Gly]-S-conjugate + H2O  (intracellular)
   Genes: MetaCyc_GCV7_1032_MONOMER

611. nitric oxide, NADPH2:oxygen oxidoreductase, EC 1.14.12.17
   H(+) + 2 nitrate + NADP(+) ⇌ 2 nitric oxide + 2 dioxygen + NADPH  (intracellular)
   Genes: MetaCyc_GCV7_2788_MONOMER

612. O3-Acetyl-L-serine acetate-lyase (adding hydrogen sulfide), EC 2.5.1.47
   2 H(+) + acetate + L-selenocysteine zwitterion ⇌ H(+) + O-acetyl-L-serine zwitterion + hydrogen selenide  (intracellular)
   Genes: MetaCyc_GCV7_2655_MONOMER or MetaCyc_GCV7_2662_MONOMER

613. MNXR61847_i, EC 2.8.3.8
   acetate + a 2,3,4-saturated fatty acyl CoA ⇌ acetyl-CoA(4-) + fatty acid anion  (intracellular)
   Genes: MetaCyc_GCV7_2489_MONOMER or MetaCyc_GCV7_2490_MONOMER

614. MNXR61851_i, EC 2.3.1.9
   CoA + acetoacetyl-CoA ⇌ 2 acetyl-CoA(4-)  (intracellular)
   Genes: MetaCyc_GCV7_3081_MONOMER or MetaCyc_GCV7_2492_MONOMER

615. MNXR62028_i, EC 2.3.1.9
   CoA + 2-methylacetoacetyl-CoA(4-) ⇌ acetyl-CoA(4-) + propanoyl-CoA  (intracellular)
   Genes: MetaCyc_GCV7_2492_MONOMER

616. MNXR24159_i, EC 1.-.-.-
   NADH(2-) + Ox-Hybrid-Cluster-Proteins ⇌ Red-Hybrid-Cluster-Proteins + NAD(+)  (intracellular)
   Genes: MetaCyc_GCV7_974_MONOMER

617. MNXR61938_i, EC 6.5.1.2
   DNA + NAD(+) + (deoxynucleotides)(m) ⇌ AMP + beta-nicotinamide D-ribonucleotide + (deoxynucleotides)(m)  (intracellular)
   Genes: MetaCyc_GCV7_2276_MONOMER or MetaCyc_GCV7_2801_MONOMER or MetaCyc_GCV7_2851_MONOMER or MetaCyc_GCV7_3261_MONOMER or MetaCyc_GCV7_3987_MONOMER or MetaCyc_GCV7_4025_MONOMER or MetaCyc_GCV7_4939_MONOMER or MetaCyc_GCV7_2652_MONOMER

618. MNXR61937_i, EC 6.5.1.1
   diphosphate(3-) + AMP + deoxyribonucleotide ⇌ deoxyribonucleotide + ATP + (deoxynucleotides)(m)  (intracellular)
   Genes: MetaCyc_GCV7_2276_MONOMER or MetaCyc_GCV7_2801_MONOMER or MetaCyc_GCV7_2851_MONOMER or MetaCyc_GCV7_3261_MONOMER or MetaCyc_GCV7_3987_MONOMER or MetaCyc_GCV7_4025_MONOMER or MetaCyc_GCV7_4939_MONOMER

619. MNXR62034_i, EC 3.7.1.14
   H2O + (2Z,4E)-2-hydroxy-6-oxonona-2,4-diene-1,9-dioate ⇌ H(+) + succinate(2-) + 2-Hydroxy-2,4-pentadienoate  (intracellular)

620. MNXR63002_i
   2-Hydroxy-2,4-pentadienoate ⇌ (3Z)-2-oxopent-3-enoate  (intracellular)

621. MNXR64188_i, EC 6.2.1.4
   H(+) + CoA + succinate(2-) + GTP ⇌ GDP(2-) + phosphate + succinyl-CoA  (intracellular)
   Genes: MetaCyc_GCV7_748_MONOMER

622. MNXR64196_i, EC 2.3.1.117
   H2O + (S)-2,3,4,5-tetrahydrodipicolinate(2-) + succinyl-CoA ⇌ CoA + L-2-succinylamino-6-oxoheptanedioate(3-)  (intracellular)
   Genes: MetaCyc_GCV7_162_MONOMER

623. MNXR62033_i, EC 5.4.99.2
   (R)-methylmalonyl-CoA ⇌ succinyl-CoA  (intracellular)
   Genes: MetaCyc_GCV7_3163_MONOMER

624. MNXR55552_i, EC 2.7.6.5
   H(+) + guanosine 3',5'-bis(diphosphate) + AMP ⇌ ATP + GDP(2-)  (intracellular)
   Genes: MetaCyc_GCV7_3018_MONOMER

625. MNXR63988_i, EC 1.17.4.-
   H2O + dGDP + an oxidized NrdH glutaredoxin-like protein ⇌ GDP(2-) + a reduced NrdH glutaredoxin-like protein  (intracellular)
   Genes: MetaCyc_GCV7_2501_MONOMER or MetaCyc_GCV7_2502_MONOMER or MetaCyc_GCV7_2909_MONOMER or MetaCyc_GCV7_2910_MONOMER

626. MNXR63986_i, EC 1.17.4.-
   UDP + a reduced NrdH glutaredoxin-like protein ⇌ H2O + dUDP + an oxidized NrdH glutaredoxin-like protein  (intracellular)
   Genes: MetaCyc_GCV7_2501_MONOMER or MetaCyc_GCV7_2502_MONOMER or MetaCyc_GCV7_2909_MONOMER or MetaCyc_GCV7_2910_MONOMER

627. MNXR62119_i, EC 1.17.4.-
   CDP + an oxidized NrdH glutaredoxin-like protein ⇌ H2O + dCDP + a reduced NrdH glutaredoxin-like protein  (intracellular)
   Genes: MetaCyc_GCV7_2501_MONOMER or MetaCyc_GCV7_2502_MONOMER or MetaCyc_GCV7_2909_MONOMER or MetaCyc_GCV7_2910_MONOMER

628. MNXR63987_i, EC 1.17.4.-
   H2O + dADP + an oxidized NrdH glutaredoxin-like protein ⇌ ADP + a reduced NrdH glutaredoxin-like protein  (intracellular)
   Genes: MetaCyc_GCV7_2501_MONOMER or MetaCyc_GCV7_2502_MONOMER or MetaCyc_GCV7_2909_MONOMER or MetaCyc_GCV7_2910_MONOMER

629. MNXR55553_i, EC 3.2.1.-
   H(+) + H2O + GDP-alpha-D-mannose ⇌ H(+) + D-mannopyranose + GDP(2-)  (intracellular)
   Genes: MetaCyc_GCV7_2318_MONOMER

630. Itaconate:CoA ligase (GDP-forming), EC 6.2.1.4
   H(+) + CoA + itaconate(2-) + GTP ⇌ itaconyl-CoA(5-) + GDP(2-) + phosphate  (intracellular)
   Genes: MetaCyc_GCV7_748_MONOMER

631. MNXR2041_i, EC 6.2.1.2, 6.2.1.3
   diphosphate(3-) + AMP + octanoyl-CoA(4-) ⇌ CoA + ATP + octanoate  (intracellular)
   Genes: MetaCyc_GCV7_1881_MONOMER or MetaCyc_GCV7_2822_MONOMER or MetaCyc_GCV7_1983_MONOMER

632. MNXR61623_i, EC 2.8.3.9
   acetoacetate + butanoyl-CoA ⇌ butyrate + acetoacetyl-CoA  (intracellular)

633. MNXR63284_i, EC 1.1.1.36
   H(+) + NADPH + acetoacetyl-CoA ⇌ (R)-3-hydroxybutanoyl-CoA(4-) + NADP(+)  (intracellular)

634. MNXR22202_i, EC 1.3.1.34
   NADPH + a trans-2,trans-4-dienoyl-CoA ⇌ NADP(+) + a trans-3-enoyl-CoA  (intracellular)
   Genes: MetaCyc_GCV7_3413_MONOMER

635. MNXR22954_i, EC 1.3.1.34
   H(+) + NADP(+) + a trans-3-enoyl-CoA ⇌ a 2-trans-4-cis-dienoyl-CoA + NADPH  (intracellular)
   Genes: MetaCyc_GCV7_3413_MONOMER

636. MNXR20300_i, EC 1.3.1.34
   H(+) + trans-Δ2, cis-Δ4-decadienoyl-CoA + NADPH ⇌ NADP(+) + trans-dec-2-enoyl-CoA  (intracellular)
   Genes: MetaCyc_GCV7_3413_MONOMER

637. MNXR22990_i, EC 1.3.1.34
   H(+) + NADPH + a trans-2,trans-4-dienoyl-CoA ⇌ a trans-2-enoyl-CoA + NADP(+)  (intracellular)
   Genes: MetaCyc_GCV7_3413_MONOMER

638. MNXR20332_i, EC 5.3.3.8
   a cis-3-enoyl-CoA ⇌ a trans-2-enoyl-CoA  (intracellular)

639. RXN-14066
   betaine aldehyde + NADP(+) + H2O ⇌ 2 H(+) + betaine + NADPH  (intracellular)
   Genes: MetaCyc_GCV7_353_MONOMER

640. 2-dehydro-D-gluconate:NADP+ 2-oxidoreductase, EC 1.1.1.274
   H(+) + NADPH + 2,5-didehydro-D-gluconate ⇌ NADP(+) + 2-dehydro-D-gluconate  (intracellular)
   Genes: MetaCyc_GCV7_204_MONOMER or MetaCyc_GCV7_3339_MONOMER

641. MNXR24381_i, EC 1.3.1.-
   a (1'-hydroxy-3',5'-dioxo-2'-(3''-oxobutanoyl)cyclohexyl)-3,5-dioxohexanethioate-[PKS-acp] + NADPH ⇌ a (1',5'-dihydroxy-3'-oxo-2'-(3''-oxobutanoyl)cyclohexyl)-3,5-dioxohexanethioate-[PKS-acp] + NADP(+)  (intracellular)
   Genes: MetaCyc_GCV7_339_MONOMER or MetaCyc_GCV7_340_MONOMER or MetaCyc_GCV7_343_MONOMER or MetaCyc_GCV7_462_MONOMER or MetaCyc_GCV7_1548_MONOMER or MetaCyc_GCV7_1829_MONOMER or MetaCyc_GCV7_1960_MONOMER or MetaCyc_GCV7_3071_MONOMER or MetaCyc_GCV7_3330_MONOMER

642. protein-dithiol:NADP+ oxidoreductase, EC 1.8.1.8
   H(+) + [protein]-disulfide + NADPH ⇌ [protein]-dithiol + NADP(+)  (intracellular)
   Genes: MetaCyc_GCV7_2820_MONOMER

643. MNXR13278_i, EC 1.2.1.-, 1.2.1.22
   H2O + NADP(+) + (S)-lactaldehyde ⇌ 2 H(+) + (S)-lactate + NADPH  (intracellular)

644. MNXR9994_i, EC 1.1.1.201
   H(+) + 3alpha,12alpha-dihydroxy-7-oxo-5beta-cholanate + NADPH ⇌ 7-epicholate + NADP(+)  (intracellular)

645. 12beta-hydroxysteroid:NADP+ 12-oxidoreductase, EC 1.1.1.238
   H(+) + 3alpha,7alpha-dihydroxy-12-oxo-5beta-cholanate + NADPH ⇌ 3alpha,7alpha,12beta-trihydroxy-5beta-cholanate + NADP(+)  (intracellular)

646. MNXR20718_i, EC 1.-.-.-
   an oxidized nitroaromatic compound + NADPH ⇌ a reduced nitroaromatic compound + NADP(+)  (intracellular)
   Genes: MetaCyc_GCV7_952_MONOMER or MetaCyc_GCV7_1092_MONOMER

647. NADPH2:quinone oxidoreductase, EC 1.6.5.5
   a quinone + NADPH ⇌ NADP(+) + semiquinone  (intracellular)
   Genes: MetaCyc_GCV7_4489_MONOMER